Formation and hydrolysis of cholesterol esters in Homo sapiens (part 2 of 2)
Subsystem of ecModel (SysBioChalmers/EnzymeConstrained_humanModels), a genome-scale metabolic model of Homo sapiens. It holds 298 reactions and 3 genes.

136. (arm) (arm_HMR_3652)
   cholesterol + heneicosanoyl-CoA => pmet_HMR_3652  (endoplasmic reticulum)
   Genes: SOAT1 or SOAT2

137. (No1) (HMR_3652No1)
   2.69e-08 prot_P35610 [extracellular] + pmet_HMR_3652 [endoplasmic reticulum] => cholesterol-ester-heneico [endoplasmic reticulum] + CoA [endoplasmic reticulum]
   Genes: SOAT1

138. (No1) (HMR_3711No1)
   cholesterol-ester-heneico [endoplasmic reticulum] + H2O [endoplasmic reticulum] + 6.7022e-07 prot_P38571 [extracellular] => cholesterol [endoplasmic reticulum] + H+ [endoplasmic reticulum] + henicosanoic acid [endoplasmic reticulum]
   Genes: LIPA

139. (arm) (arm_HMR_3653)
   cholesterol + docosanoyl-CoA => pmet_HMR_3653  (endoplasmic reticulum)
   Genes: SOAT1 or SOAT2

140. (No1) (HMR_3653No1)
   2.69e-08 prot_P35610 [extracellular] + pmet_HMR_3653 [endoplasmic reticulum] => cholesterol-ester-docosa [endoplasmic reticulum] + CoA [endoplasmic reticulum]
   Genes: SOAT1

141. (No1) (HMR_3712No1)
   cholesterol-ester-docosa [endoplasmic reticulum] + H2O [endoplasmic reticulum] + 6.7022e-07 prot_P38571 [extracellular] => behenic acid [endoplasmic reticulum] + cholesterol [endoplasmic reticulum] + H+ [endoplasmic reticulum]
   Genes: LIPA

142. (arm) (arm_HMR_3654)
   (13Z)-docosenoyl-CoA + cholesterol => pmet_HMR_3654  (endoplasmic reticulum)
   Genes: SOAT1 or SOAT2

143. (No1) (HMR_3654No1)
   2.69e-08 prot_P35610 [extracellular] + pmet_HMR_3654 [endoplasmic reticulum] => cholesterol-ester-13-docose [endoplasmic reticulum] + CoA [endoplasmic reticulum]
   Genes: SOAT1

144. (No1) (HMR_3713No1)
   cholesterol-ester-13-docose [endoplasmic reticulum] + H2O [endoplasmic reticulum] + 6.7022e-07 prot_P38571 [extracellular] => cholesterol [endoplasmic reticulum] + cis-erucic acid [endoplasmic reticulum] + H+ [endoplasmic reticulum]
   Genes: LIPA

145. (arm) (arm_HMR_3655)
   (11Z)-docosenoyl-CoA + cholesterol => pmet_HMR_3655  (endoplasmic reticulum)
   Genes: SOAT1 or SOAT2

146. (No1) (HMR_3655No1)
   2.69e-08 prot_P35610 [extracellular] + pmet_HMR_3655 [endoplasmic reticulum] => cholesterol-ester-11-docose [endoplasmic reticulum] + CoA [endoplasmic reticulum]
   Genes: SOAT1

147. (No1) (HMR_3714No1)
   cholesterol-ester-11-docose [endoplasmic reticulum] + H2O [endoplasmic reticulum] + 6.7022e-07 prot_P38571 [extracellular] => cholesterol [endoplasmic reticulum] + cis-cetoleic acid [endoplasmic reticulum] + H+ [endoplasmic reticulum]
   Genes: LIPA

148. (arm) (arm_HMR_3656)
   cholesterol + tricosanoyl-CoA => pmet_HMR_3656  (endoplasmic reticulum)
   Genes: SOAT1 or SOAT2

149. (No1) (HMR_3656No1)
   2.69e-08 prot_P35610 [extracellular] + pmet_HMR_3656 [endoplasmic reticulum] => cholesterol-ester-trico [endoplasmic reticulum] + CoA [endoplasmic reticulum]
   Genes: SOAT1

150. (No1) (HMR_3715No1)
   cholesterol-ester-trico [endoplasmic reticulum] + H2O [endoplasmic reticulum] + 6.7022e-07 prot_P38571 [extracellular] => cholesterol [endoplasmic reticulum] + H+ [endoplasmic reticulum] + tricosanoic acid [endoplasmic reticulum]
   Genes: LIPA

151. (arm) (arm_HMR_3657)
   cholesterol + tetracosanoyl-CoA => pmet_HMR_3657  (endoplasmic reticulum)
   Genes: SOAT1 or SOAT2

152. (No1) (HMR_3657No1)
   2.69e-08 prot_P35610 [extracellular] + pmet_HMR_3657 [endoplasmic reticulum] => cholesterol-ester-tetraco [endoplasmic reticulum] + CoA [endoplasmic reticulum]
   Genes: SOAT1

153. (No1) (HMR_3716No1)
   cholesterol-ester-tetraco [endoplasmic reticulum] + H2O [endoplasmic reticulum] + 6.7022e-07 prot_P38571 [extracellular] => cholesterol [endoplasmic reticulum] + H+ [endoplasmic reticulum] + lignocerate [endoplasmic reticulum]
   Genes: LIPA

154. (arm) (arm_HMR_3658)
   (15Z)-tetracosenoyl-CoA + cholesterol => pmet_HMR_3658  (endoplasmic reticulum)
   Genes: SOAT1 or SOAT2

155. (No1) (HMR_3658No1)
   2.69e-08 prot_P35610 [extracellular] + pmet_HMR_3658 [endoplasmic reticulum] => cholesterol-ester-15-tetra [endoplasmic reticulum] + CoA [endoplasmic reticulum]
   Genes: SOAT1

156. (No1) (HMR_3717No1)
   cholesterol-ester-15-tetra [endoplasmic reticulum] + H2O [endoplasmic reticulum] + 6.7022e-07 prot_P38571 [extracellular] => cholesterol [endoplasmic reticulum] + H+ [endoplasmic reticulum] + nervonic acid [endoplasmic reticulum]
   Genes: LIPA

157. (arm) (arm_HMR_3659)
   cholesterol + hexacosanoyl-CoA => pmet_HMR_3659  (endoplasmic reticulum)
   Genes: SOAT1 or SOAT2

158. (No1) (HMR_3659No1)
   2.69e-08 prot_P35610 [extracellular] + pmet_HMR_3659 [endoplasmic reticulum] => cholesterol-ester-hexacosa [endoplasmic reticulum] + CoA [endoplasmic reticulum]
   Genes: SOAT1

159. (No1) (HMR_3718No1)
   cholesterol-ester-hexacosa [endoplasmic reticulum] + H2O [endoplasmic reticulum] + 6.7022e-07 prot_P38571 [extracellular] => cerotic acid [endoplasmic reticulum] + cholesterol [endoplasmic reticulum] + H+ [endoplasmic reticulum]
   Genes: LIPA

160. (arm) (arm_HMR_3660)
   cholesterol + hexacosenoyl-CoA => pmet_HMR_3660  (endoplasmic reticulum)
   Genes: SOAT1 or SOAT2

161. (No1) (HMR_3660No1)
   2.69e-08 prot_P35610 [extracellular] + pmet_HMR_3660 [endoplasmic reticulum] => cholesterol-ester-hexecose [endoplasmic reticulum] + CoA [endoplasmic reticulum]
   Genes: SOAT1

162. (No1) (HMR_3719No1)
   cholesterol-ester-hexecose [endoplasmic reticulum] + H2O [endoplasmic reticulum] + 6.7022e-07 prot_P38571 [extracellular] => cholesterol [endoplasmic reticulum] + H+ [endoplasmic reticulum] + ximenic acid [endoplasmic reticulum]
   Genes: LIPA

163. (arm) (arm_HMR_3661)
   cholesterol + linolenoyl-CoA => pmet_HMR_3661  (endoplasmic reticulum)
   Genes: SOAT1 or SOAT2

164. (No1) (HMR_3661No1)
   2.69e-08 prot_P35610 [extracellular] + pmet_HMR_3661 [endoplasmic reticulum] => cholesterol-ester-linolen [endoplasmic reticulum] + CoA [endoplasmic reticulum]
   Genes: SOAT1

165. (No1) (HMR_3720No1)
   cholesterol-ester-linolen [endoplasmic reticulum] + H2O [endoplasmic reticulum] + 6.7022e-07 prot_P38571 [extracellular] => cholesterol [endoplasmic reticulum] + H+ [endoplasmic reticulum] + linolenate [endoplasmic reticulum]
   Genes: LIPA

166. (arm) (arm_HMR_3662)
   (6Z,9Z,12Z,15Z)-octadecatetraenoyl-CoA + cholesterol => pmet_HMR_3662  (endoplasmic reticulum)
   Genes: SOAT1 or SOAT2

167. (No1) (HMR_3662No1)
   2.69e-08 prot_P35610 [extracellular] + pmet_HMR_3662 [endoplasmic reticulum] => cholesterol-ester-6,9,12,15-octa [endoplasmic reticulum] + CoA [endoplasmic reticulum]
   Genes: SOAT1

168. (No1) (HMR_3721No1)
   cholesterol-ester-6,9,12,15-octa [endoplasmic reticulum] + H2O [endoplasmic reticulum] + 6.7022e-07 prot_P38571 [extracellular] => cholesterol [endoplasmic reticulum] + H+ [endoplasmic reticulum] + stearidonic acid [endoplasmic reticulum]
   Genes: LIPA

169. (arm) (arm_HMR_3663)
   (8Z,11Z,14Z,17Z)-eicosatetraenoyl-CoA + cholesterol => pmet_HMR_3663  (endoplasmic reticulum)
   Genes: SOAT1 or SOAT2

170. (No1) (HMR_3663No1)
   2.69e-08 prot_P35610 [extracellular] + pmet_HMR_3663 [endoplasmic reticulum] => cholesterol-ester-8,11,14,17-eico [endoplasmic reticulum] + CoA [endoplasmic reticulum]
   Genes: SOAT1

171. (No1) (HMR_3722No1)
   cholesterol-ester-8,11,14,17-eico [endoplasmic reticulum] + H2O [endoplasmic reticulum] + 6.7022e-07 prot_P38571 [extracellular] => cholesterol [endoplasmic reticulum] + H+ [endoplasmic reticulum] + omega-3-arachidonic acid [endoplasmic reticulum]
   Genes: LIPA

172. (arm) (arm_HMR_3664)
   (5Z,8Z,11Z,14Z,17Z)-eicosapentaenoyl-CoA + cholesterol => pmet_HMR_3664  (endoplasmic reticulum)
   Genes: SOAT1 or SOAT2

173. (No1) (HMR_3664No1)
   2.69e-08 prot_P35610 [extracellular] + pmet_HMR_3664 [endoplasmic reticulum] => cholesterol-ester-5,8,11,14,17-eico [endoplasmic reticulum] + CoA [endoplasmic reticulum]
   Genes: SOAT1

174. (No1) (HMR_3723No1)
   cholesterol-ester-5,8,11,14,17-eico [endoplasmic reticulum] + H2O [endoplasmic reticulum] + 6.7022e-07 prot_P38571 [extracellular] => cholesterol [endoplasmic reticulum] + EPA [endoplasmic reticulum] + H+ [endoplasmic reticulum]
   Genes: LIPA

175. (arm) (arm_HMR_3665)
   (7Z,10Z,13Z,16Z,19Z)-docosapentaenoyl-CoA + cholesterol => pmet_HMR_3665  (endoplasmic reticulum)
   Genes: SOAT1 or SOAT2

176. (No1) (HMR_3665No1)
   2.69e-08 prot_P35610 [extracellular] + pmet_HMR_3665 [endoplasmic reticulum] => cholesterol-ester-7,10,13,16,19-docosa [endoplasmic reticulum] + CoA [endoplasmic reticulum]
   Genes: SOAT1

177. (No1) (HMR_3724No1)
   cholesterol-ester-7,10,13,16,19-docosa [endoplasmic reticulum] + H2O [endoplasmic reticulum] + 6.7022e-07 prot_P38571 [extracellular] => cholesterol [endoplasmic reticulum] + DPA [endoplasmic reticulum] + H+ [endoplasmic reticulum]
   Genes: LIPA

178. (arm) (arm_HMR_3666)
   (9Z,12Z,15Z,18Z,21Z)-tetracosapentaenoyl-CoA + cholesterol => pmet_HMR_3666  (endoplasmic reticulum)
   Genes: SOAT1 or SOAT2

179. (No1) (HMR_3666No1)
   2.69e-08 prot_P35610 [extracellular] + pmet_HMR_3666 [endoplasmic reticulum] => cholesterol-ester-9,12,15,18,21-tetra [endoplasmic reticulum] + CoA [endoplasmic reticulum]
   Genes: SOAT1

180. (No1) (HMR_3725No1)
   cholesterol-ester-9,12,15,18,21-tetra [endoplasmic reticulum] + H2O [endoplasmic reticulum] + 6.7022e-07 prot_P38571 [extracellular] => (9Z,12Z,15Z,18Z,21Z)-TPA [endoplasmic reticulum] + cholesterol [endoplasmic reticulum] + H+ [endoplasmic reticulum]
   Genes: LIPA

181. (arm) (arm_HMR_3667)
   (6Z,9Z,12Z,15Z,18Z,21Z)-tetracosahexaenoyl-CoA + cholesterol => pmet_HMR_3667  (endoplasmic reticulum)
   Genes: SOAT1 or SOAT2

182. (No1) (HMR_3667No1)
   2.69e-08 prot_P35610 [extracellular] + pmet_HMR_3667 [endoplasmic reticulum] => cholesterol-ester-6,9,12,15,18,21-tetra [endoplasmic reticulum] + CoA [endoplasmic reticulum]
   Genes: SOAT1

183. (No1) (HMR_3726No1)
   cholesterol-ester-6,9,12,15,18,21-tetra [endoplasmic reticulum] + H2O [endoplasmic reticulum] + 6.7022e-07 prot_P38571 [extracellular] => (6Z,9Z,12Z,15Z,18Z,21Z)-THA [endoplasmic reticulum] + cholesterol [endoplasmic reticulum] + H+ [endoplasmic reticulum]
   Genes: LIPA

184. (arm) (arm_HMR_3668)
   (4Z,7Z,10Z,13Z,16Z,19Z)-docosahexaenoyl-CoA + cholesterol => pmet_HMR_3668  (endoplasmic reticulum)
   Genes: SOAT1 or SOAT2

185. (No1) (HMR_3668No1)
   2.69e-08 prot_P35610 [extracellular] + pmet_HMR_3668 [endoplasmic reticulum] => cholesterol-ester-4,7,10,13,16,19-doco [endoplasmic reticulum] + CoA [endoplasmic reticulum]
   Genes: SOAT1

186. (No1) (HMR_3727No1)
   cholesterol-ester-4,7,10,13,16,19-doco [endoplasmic reticulum] + H2O [endoplasmic reticulum] + 6.7022e-07 prot_P38571 [extracellular] => cholesterol [endoplasmic reticulum] + DHA [endoplasmic reticulum] + H+ [endoplasmic reticulum]
   Genes: LIPA

187. (arm) (arm_HMR_3669)
   (11Z,14Z,17Z)-eicosatrienoyl-CoA + cholesterol => pmet_HMR_3669  (endoplasmic reticulum)
   Genes: SOAT1 or SOAT2

188. (No1) (HMR_3669No1)
   2.69e-08 prot_P35610 [extracellular] + pmet_HMR_3669 [endoplasmic reticulum] => cholesterol-ester-11,14,17-eico [endoplasmic reticulum] + CoA [endoplasmic reticulum]
   Genes: SOAT1

189. (No1) (HMR_3728No1)
   cholesterol-ester-11,14,17-eico [endoplasmic reticulum] + H2O [endoplasmic reticulum] + 6.7022e-07 prot_P38571 [extracellular] => (11Z,14Z,17Z)-eicosatrienoic acid [endoplasmic reticulum] + cholesterol [endoplasmic reticulum] + H+ [endoplasmic reticulum]
   Genes: LIPA

190. (arm) (arm_HMR_3670)
   13,16,19-docosatrienoyl-CoA + cholesterol => pmet_HMR_3670  (endoplasmic reticulum)
   Genes: SOAT1 or SOAT2

191. (No1) (HMR_3670No1)
   2.69e-08 prot_P35610 [extracellular] + pmet_HMR_3670 [endoplasmic reticulum] => cholesterol-ester-13,16,19-doco [endoplasmic reticulum] + CoA [endoplasmic reticulum]
   Genes: SOAT1

192. (No1) (HMR_3729No1)
   cholesterol-ester-13,16,19-doco [endoplasmic reticulum] + H2O [endoplasmic reticulum] + 6.7022e-07 prot_P38571 [extracellular] => 13,16,19-docosatrienoic acid [endoplasmic reticulum] + cholesterol [endoplasmic reticulum] + H+ [endoplasmic reticulum]
   Genes: LIPA

193. (arm) (arm_HMR_3671)
   10,13,16,19-docosatetraenoyl-CoA + cholesterol => pmet_HMR_3671  (endoplasmic reticulum)
   Genes: SOAT1 or SOAT2

194. (No1) (HMR_3671No1)
   2.69e-08 prot_P35610 [extracellular] + pmet_HMR_3671 [endoplasmic reticulum] => cholesterol-ester-10,13,16,19-docosa [endoplasmic reticulum] + CoA [endoplasmic reticulum]
   Genes: SOAT1

195. (No2) (HMR_3671No2)
   2.69e-08 prot_O75908 [extracellular] + pmet_HMR_3671 [endoplasmic reticulum] => cholesterol-ester-10,13,16,19-docosa [endoplasmic reticulum] + CoA [endoplasmic reticulum]
   Genes: SOAT2

196. (arm) (arm_HMR_3672)
   12,15,18,21-tetracosatetraenoyl-CoA + cholesterol => pmet_HMR_3672  (endoplasmic reticulum)
   Genes: SOAT1 or SOAT2

197. (No1) (HMR_3672No1)
   2.69e-08 prot_P35610 [extracellular] + pmet_HMR_3672 [endoplasmic reticulum] => cholesterol-ester-12,15,18,21-tetracosa [endoplasmic reticulum] + CoA [endoplasmic reticulum]
   Genes: SOAT1

198. (No1) (HMR_3731No1)
   cholesterol-ester-12,15,18,21-tetracosa [endoplasmic reticulum] + H2O [endoplasmic reticulum] + 6.7022e-07 prot_P38571 [extracellular] => 12,15,18,21-tetracosatetraenoic acid [endoplasmic reticulum] + cholesterol [endoplasmic reticulum] + H+ [endoplasmic reticulum]
   Genes: LIPA

199. (arm) (arm_HMR_3673)
   cholesterol + linoleoyl-CoA => pmet_HMR_3673  (endoplasmic reticulum)
   Genes: SOAT1 or SOAT2

200. (No1) (HMR_3673No1)
   2.69e-08 prot_P35610 [extracellular] + pmet_HMR_3673 [endoplasmic reticulum] => cholesterol-ester-lin [endoplasmic reticulum] + CoA [endoplasmic reticulum]
   Genes: SOAT1

201. (No1) (HMR_3732No1)
   cholesterol-ester-lin [endoplasmic reticulum] + H2O [endoplasmic reticulum] + 6.7022e-07 prot_P38571 [extracellular] => cholesterol [endoplasmic reticulum] + H+ [endoplasmic reticulum] + linoleate [endoplasmic reticulum]
   Genes: LIPA

202. (arm) (arm_HMR_3674)
   cholesterol + gamma-linolenoyl-CoA => pmet_HMR_3674  (endoplasmic reticulum)
   Genes: SOAT1 or SOAT2

203. (No1) (HMR_3674No1)
   2.69e-08 prot_P35610 [extracellular] + pmet_HMR_3674 [endoplasmic reticulum] => cholesterol-ester-gamma-lin [endoplasmic reticulum] + CoA [endoplasmic reticulum]
   Genes: SOAT1

204. (No1) (HMR_3733No1)
   cholesterol-ester-gamma-lin [endoplasmic reticulum] + H2O [endoplasmic reticulum] + 6.7022e-07 prot_P38571 [extracellular] => cholesterol [endoplasmic reticulum] + gamma-linolenate [endoplasmic reticulum] + H+ [endoplasmic reticulum]
   Genes: LIPA

205. (arm) (arm_HMR_3675)
   cholesterol + dihomo-gamma-linolenoyl-CoA => pmet_HMR_3675  (endoplasmic reticulum)
   Genes: SOAT1 or SOAT2

206. (No1) (HMR_3675No1)
   2.69e-08 prot_P35610 [extracellular] + pmet_HMR_3675 [endoplasmic reticulum] => cholesterol-ester-dihomo-gamma [endoplasmic reticulum] + CoA [endoplasmic reticulum]
   Genes: SOAT1

207. (No1) (HMR_3734No1)
   cholesterol-ester-dihomo-gamma [endoplasmic reticulum] + H2O [endoplasmic reticulum] + 6.7022e-07 prot_P38571 [extracellular] => cholesterol [endoplasmic reticulum] + dihomo-gamma-linolenate [endoplasmic reticulum] + H+ [endoplasmic reticulum]
   Genes: LIPA

208. (arm) (arm_HMR_3676)
   arachidonyl-CoA + cholesterol => pmet_HMR_3676  (endoplasmic reticulum)
   Genes: SOAT1 or SOAT2

209. (No1) (HMR_3676No1)
   2.69e-08 prot_P35610 [extracellular] + pmet_HMR_3676 [endoplasmic reticulum] => cholesterol-ester-arach [endoplasmic reticulum] + CoA [endoplasmic reticulum]
   Genes: SOAT1

210. (No1) (HMR_3735No1)
   cholesterol-ester-arach [endoplasmic reticulum] + H2O [endoplasmic reticulum] + 6.7022e-07 prot_P38571 [extracellular] => arachidonate [endoplasmic reticulum] + cholesterol [endoplasmic reticulum] + H+ [endoplasmic reticulum]
   Genes: LIPA

211. (arm) (arm_HMR_3677)
   (7Z,10Z,13Z,16Z)-docosatetraenoyl-CoA + cholesterol => pmet_HMR_3677  (endoplasmic reticulum)
   Genes: SOAT1 or SOAT2

212. (No1) (HMR_3677No1)
   2.69e-08 prot_P35610 [extracellular] + pmet_HMR_3677 [endoplasmic reticulum] => cholesterol-ester-7,10,13,16-docosa [endoplasmic reticulum] + CoA [endoplasmic reticulum]
   Genes: SOAT1

213. (No1) (HMR_3736No1)
   cholesterol-ester-7,10,13,16-docosa [endoplasmic reticulum] + H2O [endoplasmic reticulum] + 6.7022e-07 prot_P38571 [extracellular] => adrenic acid [endoplasmic reticulum] + cholesterol [endoplasmic reticulum] + H+ [endoplasmic reticulum]
   Genes: LIPA

214. (arm) (arm_HMR_3678)
   (9Z,12Z,15Z,18Z)-tetracosatetraenoyl-CoA + cholesterol => pmet_HMR_3678  (endoplasmic reticulum)
   Genes: SOAT1 or SOAT2

215. (No1) (HMR_3678No1)
   2.69e-08 prot_P35610 [extracellular] + pmet_HMR_3678 [endoplasmic reticulum] => cholesterol-ester-9,12,15,18-tetraco [endoplasmic reticulum] + CoA [endoplasmic reticulum]
   Genes: SOAT1

216. (No1) (HMR_3737No1)
   cholesterol-ester-9,12,15,18-tetraco [endoplasmic reticulum] + H2O [endoplasmic reticulum] + 6.7022e-07 prot_P38571 [extracellular] => (9Z,12Z,15Z,18Z)-TTA [endoplasmic reticulum] + cholesterol [endoplasmic reticulum] + H+ [endoplasmic reticulum]
   Genes: LIPA

217. (arm) (arm_HMR_3679)
   (6Z,9Z,12Z,15Z,18Z)-tetracosapentaenoyl-CoA + cholesterol => pmet_HMR_3679  (endoplasmic reticulum)
   Genes: SOAT1 or SOAT2

218. (No1) (HMR_3679No1)
   2.69e-08 prot_P35610 [extracellular] + pmet_HMR_3679 [endoplasmic reticulum] => cholesterol-ester-6,9,12,15,18-tetraco [endoplasmic reticulum] + CoA [endoplasmic reticulum]
   Genes: SOAT1

219. (No1) (HMR_3738No1)
   cholesterol-ester-6,9,12,15,18-tetraco [endoplasmic reticulum] + H2O [endoplasmic reticulum] + 6.7022e-07 prot_P38571 [extracellular] => (6Z,9Z,12Z,15Z,18Z)-TPA [endoplasmic reticulum] + cholesterol [endoplasmic reticulum] + H+ [endoplasmic reticulum]
   Genes: LIPA

220. (arm) (arm_HMR_3680)
   (4Z,7Z,10Z,13Z,16Z)-docosapentaenoyl-CoA + cholesterol => pmet_HMR_3680  (endoplasmic reticulum)
   Genes: SOAT1 or SOAT2

221. (No1) (HMR_3680No1)
   2.69e-08 prot_P35610 [extracellular] + pmet_HMR_3680 [endoplasmic reticulum] => cholesterol-ester-4,7,10,13,16-docosa [endoplasmic reticulum] + CoA [endoplasmic reticulum]
   Genes: SOAT1

222. (No1) (HMR_3739No1)
   cholesterol-ester-4,7,10,13,16-docosa [endoplasmic reticulum] + H2O [endoplasmic reticulum] + 6.7022e-07 prot_P38571 [extracellular] => (4Z,7Z,10Z,13Z,16Z)-DPA [endoplasmic reticulum] + cholesterol [endoplasmic reticulum] + H+ [endoplasmic reticulum]
   Genes: LIPA

223. (arm) (arm_HMR_3681)
   (11Z,14Z)-eicosadienoyl-CoA + cholesterol => pmet_HMR_3681  (endoplasmic reticulum)
   Genes: SOAT1 or SOAT2

224. (No1) (HMR_3681No1)
   2.69e-08 prot_P35610 [extracellular] + pmet_HMR_3681 [endoplasmic reticulum] => cholesterol-ester-11,14-eicosa [endoplasmic reticulum] + CoA [endoplasmic reticulum]
   Genes: SOAT1

225. (No1) (HMR_3740No1)
   cholesterol-ester-11,14-eicosa [endoplasmic reticulum] + H2O [endoplasmic reticulum] + 6.7022e-07 prot_P38571 [extracellular] => (11Z,14Z)-eicosadienoic acid [endoplasmic reticulum] + cholesterol [endoplasmic reticulum] + H+ [endoplasmic reticulum]
   Genes: LIPA

226. (arm) (arm_HMR_3682)
   (13Z,16Z)-docosadienoyl-CoA + cholesterol => pmet_HMR_3682  (endoplasmic reticulum)
   Genes: SOAT1 or SOAT2

227. (No1) (HMR_3682No1)
   2.69e-08 prot_P35610 [extracellular] + pmet_HMR_3682 [endoplasmic reticulum] => cholesterol-ester-13,16-docosa [endoplasmic reticulum] + CoA [endoplasmic reticulum]
   Genes: SOAT1

228. (No1) (HMR_3741No1)
   cholesterol-ester-13,16-docosa [endoplasmic reticulum] + H2O [endoplasmic reticulum] + 6.7022e-07 prot_P38571 [extracellular] => (13Z,16Z)-docosadienoic acid [endoplasmic reticulum] + cholesterol [endoplasmic reticulum] + H+ [endoplasmic reticulum]
   Genes: LIPA

229. (arm) (arm_HMR_3683)
   10,13,16-docosatrienoyl-CoA + cholesterol => pmet_HMR_3683  (endoplasmic reticulum)
   Genes: SOAT1 or SOAT2

230. (No1) (HMR_3683No1)
   2.69e-08 prot_P35610 [extracellular] + pmet_HMR_3683 [endoplasmic reticulum] => cholesterol-ester-10,13,16-docosa [endoplasmic reticulum] + CoA [endoplasmic reticulum]
   Genes: SOAT1

231. (No1) (HMR_3742No1)
   cholesterol-ester-10,13,16-docosa [endoplasmic reticulum] + H2O [endoplasmic reticulum] + 6.7022e-07 prot_P38571 [extracellular] => 10,13,16-docosatriynoic acid [endoplasmic reticulum] + cholesterol [endoplasmic reticulum] + H+ [endoplasmic reticulum]
   Genes: LIPA

232. (No2) (HMR_3683No2)
   2.69e-08 prot_O75908 [extracellular] + pmet_HMR_3683 [endoplasmic reticulum] => cholesterol-ester-10,13,16-docosa [endoplasmic reticulum] + CoA [endoplasmic reticulum]
   Genes: SOAT2

233. (No2) (HMR_3682No2)
   2.69e-08 prot_O75908 [extracellular] + pmet_HMR_3682 [endoplasmic reticulum] => cholesterol-ester-13,16-docosa [endoplasmic reticulum] + CoA [endoplasmic reticulum]
   Genes: SOAT2

234. (No2) (HMR_3681No2)
   2.69e-08 prot_O75908 [extracellular] + pmet_HMR_3681 [endoplasmic reticulum] => cholesterol-ester-11,14-eicosa [endoplasmic reticulum] + CoA [endoplasmic reticulum]
   Genes: SOAT2

235. (No2) (HMR_3680No2)
   2.69e-08 prot_O75908 [extracellular] + pmet_HMR_3680 [endoplasmic reticulum] => cholesterol-ester-4,7,10,13,16-docosa [endoplasmic reticulum] + CoA [endoplasmic reticulum]
   Genes: SOAT2

236. (No2) (HMR_3679No2)
   2.69e-08 prot_O75908 [extracellular] + pmet_HMR_3679 [endoplasmic reticulum] => cholesterol-ester-6,9,12,15,18-tetraco [endoplasmic reticulum] + CoA [endoplasmic reticulum]
   Genes: SOAT2

237. (No2) (HMR_3678No2)
   2.69e-08 prot_O75908 [extracellular] + pmet_HMR_3678 [endoplasmic reticulum] => cholesterol-ester-9,12,15,18-tetraco [endoplasmic reticulum] + CoA [endoplasmic reticulum]
   Genes: SOAT2

238. (No2) (HMR_3677No2)
   2.69e-08 prot_O75908 [extracellular] + pmet_HMR_3677 [endoplasmic reticulum] => cholesterol-ester-7,10,13,16-docosa [endoplasmic reticulum] + CoA [endoplasmic reticulum]
   Genes: SOAT2

239. (No2) (HMR_3676No2)
   2.69e-08 prot_O75908 [extracellular] + pmet_HMR_3676 [endoplasmic reticulum] => cholesterol-ester-arach [endoplasmic reticulum] + CoA [endoplasmic reticulum]
   Genes: SOAT2

240. (No2) (HMR_3675No2)
   2.69e-08 prot_O75908 [extracellular] + pmet_HMR_3675 [endoplasmic reticulum] => cholesterol-ester-dihomo-gamma [endoplasmic reticulum] + CoA [endoplasmic reticulum]
   Genes: SOAT2

241. (No2) (HMR_3674No2)
   2.69e-08 prot_O75908 [extracellular] + pmet_HMR_3674 [endoplasmic reticulum] => cholesterol-ester-gamma-lin [endoplasmic reticulum] + CoA [endoplasmic reticulum]
   Genes: SOAT2

242. (No2) (HMR_3673No2)
   2.69e-08 prot_O75908 [extracellular] + pmet_HMR_3673 [endoplasmic reticulum] => cholesterol-ester-lin [endoplasmic reticulum] + CoA [endoplasmic reticulum]
   Genes: SOAT2

243. (No2) (HMR_3672No2)
   2.69e-08 prot_O75908 [extracellular] + pmet_HMR_3672 [endoplasmic reticulum] => cholesterol-ester-12,15,18,21-tetracosa [endoplasmic reticulum] + CoA [endoplasmic reticulum]
   Genes: SOAT2

244. (No2) (HMR_3670No2)
   2.69e-08 prot_O75908 [extracellular] + pmet_HMR_3670 [endoplasmic reticulum] => cholesterol-ester-13,16,19-doco [endoplasmic reticulum] + CoA [endoplasmic reticulum]
   Genes: SOAT2

245. (No2) (HMR_3669No2)
   2.69e-08 prot_O75908 [extracellular] + pmet_HMR_3669 [endoplasmic reticulum] => cholesterol-ester-11,14,17-eico [endoplasmic reticulum] + CoA [endoplasmic reticulum]
   Genes: SOAT2

246. (No2) (HMR_3668No2)
   2.69e-08 prot_O75908 [extracellular] + pmet_HMR_3668 [endoplasmic reticulum] => cholesterol-ester-4,7,10,13,16,19-doco [endoplasmic reticulum] + CoA [endoplasmic reticulum]
   Genes: SOAT2

247. (No2) (HMR_3667No2)
   2.69e-08 prot_O75908 [extracellular] + pmet_HMR_3667 [endoplasmic reticulum] => cholesterol-ester-6,9,12,15,18,21-tetra [endoplasmic reticulum] + CoA [endoplasmic reticulum]
   Genes: SOAT2

248. (No2) (HMR_3666No2)
   2.69e-08 prot_O75908 [extracellular] + pmet_HMR_3666 [endoplasmic reticulum] => cholesterol-ester-9,12,15,18,21-tetra [endoplasmic reticulum] + CoA [endoplasmic reticulum]
   Genes: SOAT2

249. (No2) (HMR_3665No2)
   2.69e-08 prot_O75908 [extracellular] + pmet_HMR_3665 [endoplasmic reticulum] => cholesterol-ester-7,10,13,16,19-docosa [endoplasmic reticulum] + CoA [endoplasmic reticulum]
   Genes: SOAT2

250. (No2) (HMR_3664No2)
   2.69e-08 prot_O75908 [extracellular] + pmet_HMR_3664 [endoplasmic reticulum] => cholesterol-ester-5,8,11,14,17-eico [endoplasmic reticulum] + CoA [endoplasmic reticulum]
   Genes: SOAT2

251. (No2) (HMR_3663No2)
   2.69e-08 prot_O75908 [extracellular] + pmet_HMR_3663 [endoplasmic reticulum] => cholesterol-ester-8,11,14,17-eico [endoplasmic reticulum] + CoA [endoplasmic reticulum]
   Genes: SOAT2

252. (No2) (HMR_3662No2)
   2.69e-08 prot_O75908 [extracellular] + pmet_HMR_3662 [endoplasmic reticulum] => cholesterol-ester-6,9,12,15-octa [endoplasmic reticulum] + CoA [endoplasmic reticulum]
   Genes: SOAT2

253. (No2) (HMR_3661No2)
   2.69e-08 prot_O75908 [extracellular] + pmet_HMR_3661 [endoplasmic reticulum] => cholesterol-ester-linolen [endoplasmic reticulum] + CoA [endoplasmic reticulum]
   Genes: SOAT2

254. (No2) (HMR_3660No2)
   2.69e-08 prot_O75908 [extracellular] + pmet_HMR_3660 [endoplasmic reticulum] => cholesterol-ester-hexecose [endoplasmic reticulum] + CoA [endoplasmic reticulum]
   Genes: SOAT2

255. (No2) (HMR_3659No2)
   2.69e-08 prot_O75908 [extracellular] + pmet_HMR_3659 [endoplasmic reticulum] => cholesterol-ester-hexacosa [endoplasmic reticulum] + CoA [endoplasmic reticulum]
   Genes: SOAT2

256. (No2) (HMR_3658No2)
   2.69e-08 prot_O75908 [extracellular] + pmet_HMR_3658 [endoplasmic reticulum] => cholesterol-ester-15-tetra [endoplasmic reticulum] + CoA [endoplasmic reticulum]
   Genes: SOAT2

257. (No2) (HMR_3657No2)
   2.69e-08 prot_O75908 [extracellular] + pmet_HMR_3657 [endoplasmic reticulum] => cholesterol-ester-tetraco [endoplasmic reticulum] + CoA [endoplasmic reticulum]
   Genes: SOAT2

258. (No2) (HMR_3656No2)
   2.69e-08 prot_O75908 [extracellular] + pmet_HMR_3656 [endoplasmic reticulum] => cholesterol-ester-trico [endoplasmic reticulum] + CoA [endoplasmic reticulum]
   Genes: SOAT2

259. (No2) (HMR_3655No2)
   2.69e-08 prot_O75908 [extracellular] + pmet_HMR_3655 [endoplasmic reticulum] => cholesterol-ester-11-docose [endoplasmic reticulum] + CoA [endoplasmic reticulum]
   Genes: SOAT2

260. (No2) (HMR_3654No2)
   2.69e-08 prot_O75908 [extracellular] + pmet_HMR_3654 [endoplasmic reticulum] => cholesterol-ester-13-docose [endoplasmic reticulum] + CoA [endoplasmic reticulum]
   Genes: SOAT2

261. (No2) (HMR_3653No2)
   2.69e-08 prot_O75908 [extracellular] + pmet_HMR_3653 [endoplasmic reticulum] => cholesterol-ester-docosa [endoplasmic reticulum] + CoA [endoplasmic reticulum]
   Genes: SOAT2

262. (No2) (HMR_3652No2)
   2.69e-08 prot_O75908 [extracellular] + pmet_HMR_3652 [endoplasmic reticulum] => cholesterol-ester-heneico [endoplasmic reticulum] + CoA [endoplasmic reticulum]
   Genes: SOAT2

263. (No2) (HMR_3651No2)
   2.69e-08 prot_O75908 [extracellular] + pmet_HMR_3651 [endoplasmic reticulum] => cholesterol-ester-5,8,11-eico [endoplasmic reticulum] + CoA [endoplasmic reticulum]
   Genes: SOAT2

264. (No2) (HMR_3650No2)
   2.69e-08 prot_O75908 [extracellular] + pmet_HMR_3650 [endoplasmic reticulum] => cholesterol-ester-8,11-eico [endoplasmic reticulum] + CoA [endoplasmic reticulum]
   Genes: SOAT2

265. (No2) (HMR_3649No2)
   2.69e-08 prot_O75908 [extracellular] + pmet_HMR_3649 [endoplasmic reticulum] => cholesterol-ester-9-eicose [endoplasmic reticulum] + CoA [endoplasmic reticulum]
   Genes: SOAT2

266. (No2) (HMR_3648No2)
   2.69e-08 prot_O75908 [extracellular] + pmet_HMR_3648 [endoplasmic reticulum] => cholesterol-ester-11-eico [endoplasmic reticulum] + CoA [endoplasmic reticulum]
   Genes: SOAT2

267. (No2) (HMR_3647No2)
   2.69e-08 prot_O75908 [extracellular] + pmet_HMR_3647 [endoplasmic reticulum] => cholesterol-ester-13-eicose [endoplasmic reticulum] + CoA [endoplasmic reticulum]
   Genes: SOAT2

268. (No2) (HMR_3646No2)
   2.69e-08 prot_O75908 [extracellular] + pmet_HMR_3646 [endoplasmic reticulum] => cholesterol-ester-eico [endoplasmic reticulum] + CoA [endoplasmic reticulum]
   Genes: SOAT2

269. (No2) (HMR_3645No2)
   2.69e-08 prot_O75908 [extracellular] + pmet_HMR_3645 [endoplasmic reticulum] => cholesterol-ester-nanode [endoplasmic reticulum] + CoA [endoplasmic reticulum]
   Genes: SOAT2

270. (No2) (HMR_3644No2)
   2.69e-08 prot_O75908 [extracellular] + pmet_HMR_3644 [endoplasmic reticulum] => cholesterol-ester-6,9-octa [endoplasmic reticulum] + CoA [endoplasmic reticulum]
   Genes: SOAT2

271. (No2) (HMR_3643No2)
   2.69e-08 prot_O75908 [extracellular] + pmet_HMR_3643 [endoplasmic reticulum] => cholesterol-ester-7-octade [endoplasmic reticulum] + CoA [endoplasmic reticulum]
   Genes: SOAT2

272. (No2) (HMR_3642No2)
   2.69e-08 prot_O75908 [extracellular] + pmet_HMR_3642 [endoplasmic reticulum] => cholesterol-ester-9-octa [endoplasmic reticulum] + CoA [endoplasmic reticulum]
   Genes: SOAT2

273. (No2) (HMR_3641No2)
   2.69e-08 prot_O75908 [extracellular] + pmet_HMR_3641 [endoplasmic reticulum] => cholesterol-ester-ol [endoplasmic reticulum] + CoA [endoplasmic reticulum]
   Genes: SOAT2

274. (No2) (HMR_3640No2)
   2.69e-08 prot_O75908 [extracellular] + pmet_HMR_3640 [endoplasmic reticulum] => cholesterol-ester-cis-vac [endoplasmic reticulum] + CoA [endoplasmic reticulum]
   Genes: SOAT2

275. (No2) (HMR_3639No2)
   2.69e-08 prot_O75908 [extracellular] + pmet_HMR_3639 [endoplasmic reticulum] => cholesterol-ester-13-octade [endoplasmic reticulum] + CoA [endoplasmic reticulum]
   Genes: SOAT2

276. (No2) (HMR_3638No2)
   2.69e-08 prot_O75908 [extracellular] + pmet_HMR_3638 [endoplasmic reticulum] => cholesterol-ester-stea [endoplasmic reticulum] + CoA [endoplasmic reticulum]
   Genes: SOAT2

277. (No2) (HMR_3637No2)
   2.69e-08 prot_O75908 [extracellular] + pmet_HMR_3637 [endoplasmic reticulum] => cholesterol-ester-9-heptade [endoplasmic reticulum] + CoA [endoplasmic reticulum]
   Genes: SOAT2

278. (No2) (HMR_3636No2)
   2.69e-08 prot_O75908 [extracellular] + pmet_HMR_3636 [endoplasmic reticulum] => cholesterol-ester-10-hepta [endoplasmic reticulum] + CoA [endoplasmic reticulum]
   Genes: SOAT2

279. (No2) (HMR_3635No2)
   2.69e-08 prot_O75908 [extracellular] + pmet_HMR_3635 [endoplasmic reticulum] => cholesterol-ester-hepta [endoplasmic reticulum] + CoA [endoplasmic reticulum]
   Genes: SOAT2

280. (No2) (HMR_3634No2)
   2.69e-08 prot_O75908 [extracellular] + pmet_HMR_3634 [endoplasmic reticulum] => cholesterol-ester-palmn [endoplasmic reticulum] + CoA [endoplasmic reticulum]
   Genes: SOAT2

281. (No2) (HMR_3633No2)
   2.69e-08 prot_O75908 [extracellular] + pmet_HMR_3633 [endoplasmic reticulum] => cholesterol-ester-7-hexa [endoplasmic reticulum] + CoA [endoplasmic reticulum]
   Genes: SOAT2

282. (No2) (HMR_3632No2)
   2.69e-08 prot_O75908 [extracellular] + pmet_HMR_3632 [endoplasmic reticulum] => cholesterol-ester-palm [endoplasmic reticulum] + CoA [endoplasmic reticulum]
   Genes: SOAT2

283. (No2) (HMR_3631No2)
   2.69e-08 prot_O75908 [extracellular] + pmet_HMR_3631 [endoplasmic reticulum] => cholesterol-ester-penta [endoplasmic reticulum] + CoA [endoplasmic reticulum]
   Genes: SOAT2

284. (No2) (HMR_3630No2)
   2.69e-08 prot_O75908 [extracellular] + pmet_HMR_3630 [endoplasmic reticulum] => cholesterol-ester-5-tetra [endoplasmic reticulum] + CoA [endoplasmic reticulum]
   Genes: SOAT2

285. (No2) (HMR_3629No2)
   2.69e-08 prot_O75908 [extracellular] + pmet_HMR_3629 [endoplasmic reticulum] => cholesterol-ester-7-tetrade [endoplasmic reticulum] + CoA [endoplasmic reticulum]
   Genes: SOAT2

286. (No2) (HMR_3628No2)
   2.69e-08 prot_O75908 [extracellular] + pmet_HMR_3628 [endoplasmic reticulum] => cholesterol-ester-9-tetrade [endoplasmic reticulum] + CoA [endoplasmic reticulum]
   Genes: SOAT2

287. (No2) (HMR_3627No2)
   2.69e-08 prot_O75908 [extracellular] + pmet_HMR_3627 [endoplasmic reticulum] => cholesterol-ester-myrist [endoplasmic reticulum] + CoA [endoplasmic reticulum]
   Genes: SOAT2

288. (No2) (HMR_3626No2)
   2.69e-08 prot_O75908 [extracellular] + pmet_HMR_3626 [endoplasmic reticulum] => cholesterol-ester-tridec [endoplasmic reticulum] + CoA [endoplasmic reticulum]
   Genes: SOAT2

289. (No2) (HMR_3625No2)
   pmet_HMR_3625 [endoplasmic reticulum] + 2.69e-08 prot_O75908 [extracellular] => cholesterol-ester-laur [endoplasmic reticulum] + CoA [endoplasmic reticulum]
   Genes: SOAT2

290. (No1) (HMR_3539No1)
   cholesterol-ester-tridec [lysosome] + H2O [lysosome] + 6.7022e-07 prot_P38571 [extracellular] => cholesterol [lysosome] + H+ [lysosome] + tridecylic acid [lysosome]
   Genes: LIPA

291. (No1) (HMR_3544No1)
   cholesterol-ester-penta [lysosome] + H2O [lysosome] + 6.7022e-07 prot_P38571 [extracellular] => cholesterol [lysosome] + H+ [lysosome] + pentadecylic acid [lysosome]
   Genes: LIPA

292. (No1) (HMR_3545No1)
   cholesterol-ester-palm [lysosome] + H2O [lysosome] + 6.7022e-07 prot_P38571 [extracellular] => cholesterol [lysosome] + H+ [lysosome] + palmitate [lysosome]
   Genes: LIPA

293. (No1) (HMR_3547No1)
   cholesterol-ester-palmn [lysosome] + H2O [lysosome] + 6.7022e-07 prot_P38571 [extracellular] => cholesterol [lysosome] + H+ [lysosome] + palmitolate [lysosome]
   Genes: LIPA

294. (No1) (HMR_3551No1)
   cholesterol-ester-stea [lysosome] + H2O [lysosome] + 6.7022e-07 prot_P38571 [extracellular] => cholesterol [lysosome] + H+ [lysosome] + stearate [lysosome]
   Genes: LIPA

295. (No1) (HMR_3552No1)
   cholesterol-ester-ol [lysosome] + H2O [lysosome] + 6.7022e-07 prot_P38571 [extracellular] => cholesterol [lysosome] + H+ [lysosome] + oleate [lysosome]
   Genes: LIPA

296. (No1) (HMR_3558No1)
   cholesterol-ester-nanode [lysosome] + H2O [lysosome] + 6.7022e-07 prot_P38571 [extracellular] => cholesterol [lysosome] + H+ [lysosome] + nonadecylic acid [lysosome]
   Genes: LIPA

297. (No1) (HMR_3569No1)
   cholesterol-ester-trico [lysosome] + H2O [lysosome] + 6.7022e-07 prot_P38571 [extracellular] => cholesterol [lysosome] + H+ [lysosome] + tricosanoic acid [lysosome]
   Genes: LIPA

298. (No1) (HMR_3570No1)
   cholesterol-ester-tetraco [lysosome] + H2O [lysosome] + 6.7022e-07 prot_P38571 [extracellular] => cholesterol [lysosome] + H+ [lysosome] + lignocerate [lysosome]
   Genes: LIPA